A KEGG organism pathway
Organism: Achromobacter sp. AONIH1 (Prokaryotes > Bacteria > Betaproteobacteria > Achromobacter)
Projected from a reference pathway through KEGG orthologs, so not all of it need apply to this organism.

Genes:
* C2U31_26125: colanic acid biosynthesis glycosyltransferase WcaI [K03208]
* C2U31_26120: colanic acid biosynthesis acetyltransferase WcaF [K03818; EC 2.3.1.-]
* C2U31_13750: MBOAT family protein [K19294]
* C2U31_13755: cell division protein FtsQ [K19295]
* C2U31_13760: twin-arginine translocation pathway signal [K19295]
* C2U31_13735: cell division protein FtsQ [K19296]
* pgaC (C2U31_17105): poly-beta-1,6 N-acetyl-D-glucosamine synthase [K11936; EC 2.4.1.-]
* pgaD (C2U31_17100): poly-beta-1,6-N-acetyl-D-glucosamine biosynthesis protein PgaD [K11937]
* C2U31_26040: serine acetyltransferase [K00640; EC 2.3.1.30]

Name of this pathway: Exopolysaccharide biosynthesis - Achromobacter sp. AONIH1
KEGG pathway achr00543
Class: Metabolism > Glycan biosynthesis and metabolism

Extracellular polysaccharides or exopolysaccharides (EPS) are diverse macromolecules synthesized by microorganisms and secreted into the surrounding environment. Major parts of biofilms for bacterial communities are formed by exopolysaccharides, such as colonic acid, alginate, Psl polysaccharide, poly-N-acetyl-glucosamine and vibrio polysaccharide. Other examples of EPSs include amylovoran and stewartan in plant-pathogenic bacteria, as well as industrially used xanthan.
